Alternate Carbon source in an organism or community that the file does not name
Subsystem of iEcHS_1320 (pascalaldo/bigg_models_data), a genome-scale metabolic model of an organism or community that the file does not name. It holds 3 reactions and 5 genes.
The model file names no subsystems; reactions are grouped by the subsystem or pathway that their identifiers have in BiGG, VMH, KEGG or MetaCyc, so a group may be only a fragment of its pathway.

- D Galactosamine [periplasm] + Phosphoenolpyruvate [cytosol] → D Galactosamine 6 phosphate [cytosol] + Pyruvate [cytosol]. D Galactosamine transport via PEPPyr periplasm, encoded by EcHS_A3326 and EcHS_A3330 and EcHS_A3331 and EcHS_A3332.
- D Galactosamine 6 phosphate + H2O → Ammonium + D Tagatose 6 phosphate in the cytosol. N Acetyl D Galactosamine 6 phosphate isomerase (EC 3.5.99, 5.3.1.-), encoded by EcHS_A3333.
- N Acetyl D galactosamine 6 phosphate + H2O → D Galactosamine 6 phosphate + Ammonium in the cytosol. D Galactosamine 6 phosphate isomerase, encoded by EcHS_A3333.